A KEGG organism pathway
Organism: Macaca nemestrina (pig-tailed macaque) (Eukaryotes > Animals > Mammals > Primates)
Derived from the reference map by orthology, which does not show that the pathway is active here.

Reaction sequence 1
1. Glycerone phosphate <=> D-Glyceraldehyde 3-phosphate. D-Glyceraldehyde 3-phosphate <=> Glycerone phosphate (R01015, EC 5.3.1.1). Catalysed by triosephosphate isomerase (TIM): 105468453, 105468817, TPI1 (105484209).
2. D-Glyceraldehyde 3-phosphate <=> 3-Phospho-D-glyceroyl phosphate. D-Glyceraldehyde 3-phosphate + Orthophosphate + NAD+ <=> 3-Phospho-D-glyceroyl phosphate + NADH + H+ (R01061, EC 1.2.1.12). Catalysed by glyceraldehyde 3-phosphate dehydrogenase (phosphorylating): GAPDH (105484185).
3. 3-Phospho-D-glyceroyl phosphate <=> 3-Phospho-D-glycerate. ATP + 3-Phospho-D-glycerate <=> ADP + 3-Phospho-D-glyceroyl phosphate (R01512, EC 2.7.2.3). Catalysed by phosphoglycerate kinase: PGK1 (105464297), 105489202, PGK2 (105490890).
4. 3-Phospho-D-glycerate <=> 2-Phospho-D-glycerate. 2-Phospho-D-glycerate <=> 3-Phospho-D-glycerate (R01518, EC 5.4.2.11). Catalysed by 2,3-bisphosphoglycerate-dependent phosphoglycerate mutase: PGAM1 (105478498), 105482977, 105493775, PGAM2 (105494206).
5. 2-Phospho-D-glycerate <=> Phosphoenolpyruvate. 2-Phospho-D-glycerate <=> Phosphoenolpyruvate + H2O (R00658, EC 4.2.1.11). Catalysed by enolase 1/2/3: ENO3 (105474378), ENO1 (105479191), ENO2 (105484211); enolase 4: ENO4 (105467378).
6. Phosphoenolpyruvate => Pyruvate. ATP + Pyruvate <=> ADP + Phosphoenolpyruvate (R00200, EC 2.7.1.40). Catalysed by pyruvate kinase: PKM (105487484); pyruvate kinase isozymes R/L: PKLR (105498012).

Reaction sequence 2
1. Ammonia => Carbamoyl phosphate. 2 ATP + Ammonia + CO2 + H2O <=> 2 ADP + Orthophosphate + Carbamoyl phosphate (R00149, EC 6.3.4.16). Catalysed by carbamoyl-phosphate synthase (ammonia): CPS1 (105481139).
2. Carbamoyl phosphate + L-Ornithine => L-Citrulline. Carbamoyl phosphate + L-Ornithine <=> Orthophosphate + L-Citrulline (R01398, EC 2.1.3.3). Catalysed by ornithine carbamoyltransferase: OTC (105499790).
3. L-Citrulline + L-Aspartate => N-(L-Arginino)succinate. ATP + L-Citrulline + L-Aspartate <=> AMP + Diphosphate + N-(L-Arginino)succinate (R01954, EC 6.3.4.5). Catalysed by argininosuccinate synthase: ASS1 (105464032).
4. N-(L-Arginino)succinate => L-Arginine + Fumarate. N-(L-Arginino)succinate <=> Fumarate + L-Arginine (R01086, EC 4.3.2.1). Catalysed by argininosuccinate lyase: ASL (105466319).
5. L-Arginine => L-Ornithine + Urea. L-Arginine + H2O <=> L-Ornithine + Urea (R00551, EC 3.5.3.1). Catalysed by arginase: ARG1 (105465607), ARG2 (105472868).

Reaction sequence 3
1. D-Fructose 6-phosphate + D-Glyceraldehyde 3-phosphate <=> D-Erythrose 4-phosphate + D-Xylulose 5-phosphate (R01067, EC 2.2.1.1). Catalysed by transketolase: TKTL1 (105467947), TKT (105480569), TKTL2 (105488656).
2. D-Erythrose 4-phosphate + D-Fructose 6-phosphate <=> Sedoheptulose 7-phosphate + D-Glyceraldehyde 3-phosphate. Sedoheptulose 7-phosphate + D-Glyceraldehyde 3-phosphate <=> D-Erythrose 4-phosphate + D-Fructose 6-phosphate (R08575, EC 2.2.1.2). Catalysed by transaldolase: TALDO1 (105494152).
3. Sedoheptulose 7-phosphate + D-Glyceraldehyde 3-phosphate <=> D-Ribose 5-phosphate + D-Xylulose 5-phosphate (R01641, EC 2.2.1.1). Catalysed by transketolase: TKTL1, TKT, TKTL2.
4. D-Xylulose 5-phosphate <=> D-Ribulose 5-phosphate. D-Ribulose 5-phosphate <=> D-Xylulose 5-phosphate (R01529, EC 5.1.3.1). Catalysed by ribulose-phosphate 3-epimerase: RPE (105481133).
5. D-Ribulose 5-phosphate <=> D-Ribose 5-phosphate. D-Ribose 5-phosphate <=> D-Ribulose 5-phosphate (R01056, EC 5.3.1.6). Catalysed by ribose 5-phosphate isomerase A: RPIA (105496029).

Reaction sequence 4
1. Oxaloacetate + Acetyl-CoA => Citrate. Citrate + CoA <=> Acetyl-CoA + H2O + Oxaloacetate (R00351, EC 2.3.3.1). Catalysed by citrate synthase: CS (105474148).
2. Citrate => Isocitrate. Citrate <=> cis-Aconitate + H2O (R01325, EC 4.2.1.3). Catalysed by aconitate hydratase: ACO2 (105464375), ACO1 (105485636). Then: Isocitrate <=> cis-Aconitate + H2O (R01900, EC 4.2.1.3). Catalysed by aconitate hydratase: ACO2, ACO1. Alternatively: Citrate <=> Isocitrate (R01324, EC 4.2.1.3). Catalysed by aconitate hydratase: ACO2, ACO1.
3. Isocitrate => 2-Oxoglutarate. Isocitrate + NADP+ <=> Oxalosuccinate + NADPH + H+ (R01899, EC 1.1.1.42). Catalysed by isocitrate dehydrogenase: IDH1 (105467989), 105487431, IDH2 (105488313). Then: Oxalosuccinate <=> 2-Oxoglutarate + CO2 (R00268, EC 1.1.1.42). Catalysed by isocitrate dehydrogenase: IDH1, 105487431, IDH2. Alternatively: Isocitrate + NADP+ <=> 2-Oxoglutarate + CO2 + NADPH + H+ (R00267, EC 1.1.1.42). Catalysed by isocitrate dehydrogenase: IDH1, 105487431, IDH2. Alternatively: Isocitrate + NAD+ <=> 2-Oxoglutarate + CO2 + NADH + H+ (R00709, EC 1.1.1.41). Catalysed by isocitrate dehydrogenase (NAD+): IDH3G (105467323), IDH3B (105481619), IDH3A (105493148).

Reaction sequence 5
1. L-Glutamate => L-Glutamyl 5-phosphate. ATP + L-Glutamate <=> ADP + L-Glutamyl 5-phosphate (R00239, EC 2.7.2.11). Catalysed by delta-1-pyrroline-5-carboxylate synthetase: ALDH18A1 (105478482).
2. L-Glutamyl 5-phosphate => L-Glutamate 5-semialdehyde. L-Glutamate 5-semialdehyde + Orthophosphate + NADP+ <=> L-Glutamyl 5-phosphate + NADPH + H+ (R03313, EC 1.2.1.41). Catalysed by delta-1-pyrroline-5-carboxylate synthetase: ALDH18A1.
3. L-Glutamate 5-semialdehyde => (S)-1-Pyrroline-5-carboxylate. L-Glutamate 5-semialdehyde <=> (S)-1-Pyrroline-5-carboxylate + H2O (R03314). Non-enzymatic.
4. (S)-1-Pyrroline-5-carboxylate => L-Proline. L-Proline + NADP+ <=> (S)-1-Pyrroline-5-carboxylate + NADPH + H+ (R01251, EC 1.5.1.2). Catalysed by pyrroline-5-carboxylate reductase: PYCR1 (105469319), PYCR2 (105478534), PYCR3 (105488452), 105500005.

Reaction sequence 6
1. L-Serine + L-Homocysteine => L-Cystathionine. L-Serine + L-Homocysteine <=> L-Cystathionine + H2O (R01290, EC 4.2.1.22). Catalysed by cystathionine beta-synthase: CBS (105472571).
2. L-Cystathionine => L-Cysteine. L-Cystathionine + H2O <=> L-Cysteine + Ammonia + 2-Oxobutanoate (R01001, EC 4.4.1.1). Catalysed by cystathionine gamma-lyase: CTH (105498368).

Reaction sequence 7 (genes listed for only part of it)
1. 3-Phospho-D-glycerate <=> 3-Phosphonooxypyruvate. 3-Phospho-D-glycerate + NAD+ <=> 3-Phosphonooxypyruvate + NADH + H+ (R01513, EC 1.1.1.95). Catalysed by D-3-phosphoglycerate dehydrogenase / 2-oxoglutarate reductase: PHGDH (105479067).
2. 3-Phosphonooxypyruvate <=> O-Phospho-L-serine. O-Phospho-L-serine + 2-Oxoglutarate <=> 3-Phosphonooxypyruvate + L-Glutamate (R04173, EC 2.6.1.52). Catalysed by phosphoserine aminotransferase: PSAT1 (105498720).
3. O-Phospho-L-serine => L-Serine. Reaction R00582. No gene is listed for this step.

Further reactions
  3-Methyl-2-oxobutanoic acid <=> L-Valine. L-Valine + 2-Oxoglutarate <=> 3-Methyl-2-oxobutanoic acid + L-Glutamate (R01214, EC 2.6.1.42). Catalysed by branched-chain amino acid aminotransferase: BCAT2 (105478659), BCAT1 (105492127).
  (S)-3-Methyl-2-oxopentanoic acid <=> L-Isoleucine. L-Isoleucine + 2-Oxoglutarate <=> (S)-3-Methyl-2-oxopentanoic acid + L-Glutamate (R02199, EC 2.6.1.42). Catalysed by branched-chain amino acid aminotransferase: BCAT2, BCAT1.
  L-Homocysteine => L-Methionine. 5-Methyltetrahydrofolate + L-Homocysteine <=> Tetrahydrofolate + L-Methionine (R00946, EC 2.1.1.13). Catalysed by 5-methyltetrahydrofolate--homocysteine methyltransferase: MTR (105474621).
  L-Glutamate => N-Acetyl-L-glutamate. Acetyl-CoA + L-Glutamate <=> CoA + N-Acetyl-L-glutamate (R00259, EC 2.3.1.1). Catalysed by N-acetylglutamate synthase: NAGS (105469347).
  L-Threonine => 2-Oxobutanoate. L-Threonine <=> 2-Oxobutanoate + Ammonia (R00996, EC 4.3.1.19). Catalysed by L-serine/L-threonine ammonia-lyase: SDSL (105493369), SDS (105493371).
  L-Methionine => S-Adenosyl-L-methionine. Orthophosphate + Diphosphate + S-Adenosyl-L-methionine <=> ATP + L-Methionine + H2O (R00177, EC 2.5.1.6). Catalysed by S-adenosylmethionine synthetase: MAT2A (105465381), MAT1A (105465942), MAT2B (105480816).
  N-Acetylornithine => L-Ornithine. N-Acetylornithine + H2O <=> Acetate + L-Ornithine (R00669, EC 3.5.1.14). Catalysed by aminoacylase: ACY1 (105480529).
  D-Fructose 6-phosphate <=> D-Fructose 1,6-bisphosphate. ATP + D-Fructose 6-phosphate <=> ADP + D-Fructose 1,6-bisphosphate (R00756, EC 2.7.1.11). Catalysed by 6-phosphofructokinase 1: PFKL (105472537), PFKP (105490824), PFKM (105492929).
  D-Fructose 1,6-bisphosphate <=> D-Glyceraldehyde 3-phosphate. D-Fructose 1,6-bisphosphate <=> Glycerone phosphate + D-Glyceraldehyde 3-phosphate (R01068, EC 4.1.2.13). Catalysed by fructose-bisphosphate aldolase, class I: ALDOC (105476233), ALDOB (105480985), ALDOA (105482887), 105496960.
  Phenylpyruvate => L-Phenylalanine. L-Phenylalanine + 2-Oxoglutarate <=> Phenylpyruvate + L-Glutamate (R00694, EC 2.6.1.1). Catalysed by aspartate aminotransferase, cytoplasmic: GOT1L1 (105476577), GOT1 (105478419); aspartate aminotransferase, mitochondrial: GOT2 (105491499).
  3-(4-Hydroxyphenyl)pyruvate => L-Tyrosine. L-Tyrosine + 2-Oxoglutarate <=> 3-(4-Hydroxyphenyl)pyruvate + L-Glutamate (R00734, EC 2.6.1.1). Catalysed by aspartate aminotransferase, cytoplasmic: GOT1L1, GOT1; aspartate aminotransferase, mitochondrial: GOT2.
  D-Ribose 5-phosphate => 5-Phospho-alpha-D-ribose 1-diphosphate. ATP + D-Ribose 5-phosphate <=> AMP + 5-Phospho-alpha-D-ribose 1-diphosphate (R01049, EC 2.7.6.1). Catalysed by ribose-phosphate pyrophosphokinase: PRPS1L1 (105475643), PRPS2 (105478124), PRPS1 (105490446).
  Pyruvate => Oxaloacetate. ATP + Pyruvate + HCO3- <=> ADP + Orthophosphate + Oxaloacetate (R00344, EC 6.4.1.1). Catalysed by pyruvate carboxylase: PC (105469659).
  L-Aspartate <=> Oxaloacetate. L-Aspartate + 2-Oxoglutarate <=> Oxaloacetate + L-Glutamate (R00355, EC 2.6.1.1). Catalysed by aspartate aminotransferase, cytoplasmic: GOT1L1, GOT1; aspartate aminotransferase, mitochondrial: GOT2.
  L-Aspartate => L-Asparagine. ATP + L-Aspartate + L-Glutamine + H2O <=> AMP + Diphosphate + L-Asparagine + L-Glutamate (R00578, EC 6.3.5.4). Catalysed by asparagine synthase (glutamine-hydrolysing): ASNS (105475563).
  L-Glutamate => L-Glutamine. ATP + L-Glutamate + Ammonia <=> ADP + Orthophosphate + L-Glutamine (R00253, EC 6.3.1.2). Catalysed by glutamine synthetase: GLUL (105484548).
  Glycine <=> L-Serine. 5,10-Methylenetetrahydrofolate + Glycine + H2O <=> Tetrahydrofolate + L-Serine (R00945, EC 2.1.2.1). Catalysed by glycine hydroxymethyltransferase: SHMT2 (105474108), SHMT1 (105491103).
  L-Serine => Pyruvate. L-Serine <=> Pyruvate + Ammonia (R00220, EC 4.3.1.17, 4.3.1.19). Catalysed by L-serine/L-threonine ammonia-lyase: SDSL, SDS.
  2-Oxoglutarate <=> L-Glutamate. L-Alanine + 2-Oxoglutarate <=> Pyruvate + L-Glutamate (R00258, EC 2.6.1.2). Catalysed by alanine transaminase: GPT (105464223), GPT2 (105492216).
  (S)-1-Pyrroline-5-carboxylate => L-Proline. L-Proline + NAD+ <=> (S)-1-Pyrroline-5-carboxylate + NADH + H+ (R01248, EC 1.5.1.2). Catalysed by pyrroline-5-carboxylate reductase: PYCR1, PYCR2, PYCR3, 105500005.
  L-Phenylalanine => L-Tyrosine. Tetrahydrobiopterin + L-Phenylalanine + Oxygen <=> Dihydrobiopterin + L-Tyrosine + H2O (R01795, EC 1.14.16.1). Catalysed by phenylalanine-4-hydroxylase: PAH (105493809).
  L-Leucine <=> 4-Methyl-2-oxopentanoate. L-Leucine + 2-Oxoglutarate <=> 4-Methyl-2-oxopentanoate + L-Glutamate (R01090, EC 2.6.1.42). Catalysed by branched-chain amino acid aminotransferase: BCAT2, BCAT1.

This pathway is Biosynthesis of amino acids - Macaca nemestrina (pig-tailed macaque).
KEGG pathway mni01230
Class: Pathway map

This map presents a modular architecture of the biosynthesis pathways of twenty amino acids, which may be viewed as consisting of the core part and its extensions. The core part is the KEGG module for conversion of three-carbon compounds from glyceraldehyde-3P to pyruvate, together with the pathways around serine and glycine. This KEGG module is the most conserved one in the KEGG MODULE database and is found in almost all the completely sequenced genomes. The extensions are the pathways containing the reaction modules RM001, RM033, RM032, and RM002 for biosynthesis of branched-chain amino acids (left) and basic amino acids (bottom), and the pathways for biosynthesis of histidine and aromatic amino acids (top right). It is interesting to note that the so-called essential amino acids that cannot be synthesized in human and other organisms generally appear in these extensions. Furthermore, the bottom extension of basic amino acids appears to be most divergent containing multiple pathways for lysine biosynthesis and multiple gene sets for arginine biosynthesis.

Modules complete in this genome
  Urea cycle (M00029)
  Cysteine biosynthesis, homocysteine + serine => cysteine (M00338)
  Citrate cycle, first carbon oxidation, oxaloacetate => 2-oxoglutarate (M00010)
  Glycolysis, core module involving three-carbon compounds (M00002)
  PRPP biosynthesis, ribose-5P => PRPP (M00005)
  Pentose phosphate pathway, non-oxidative phase, fructose-6P => ribose-5P (M00007)
  Proline biosynthesis, glutamate => proline (M00015)
  Arginine biosynthesis, ornithine => arginine (M00844)
